Chlorocyclohexane and chlorobenzene degradation in Microlunatus phosphovorus (strain ATCC 700054 / DSM 10555 / JCM 9379 / NBRC 101784 / NCIMB 13414 / VKM Ac-1990 / NM-1)
Subsystem of Path2Models BMID000000141868, a genome-scale metabolic model of Microlunatus phosphovorus (strain ATCC 700054 / DSM 10555 / JCM 9379 / NBRC 101784 / NCIMB 13414 / VKM Ac-1990 / NM-1). It holds 9 reactions and 7 genes.
The model assigns no subsystems; reactions are grouped by the KEGG pathway of their KEGG reaction, so a group may be only a fragment of its pathway. Arrows are two-way because the pipeline did not curate directions.

reaction | equation | compartment | EC | gene rule | PMID
MNXR60298_i: 4-carboxymethylenebut-2-en-4-olide lactonohydrolase | H2O + trans-dienelactone <-> H(+) + maleylacetate | intracellular | 3.1.1.45 | MLP_16400 or MLP_16780 or MLP_28210 or MetaCyc_GHBY_1690_MONOMER | -
MNXR10798_i: 4-Carboxymethylenebut-2-en-4-olide lactonohydrolase | H2O + 4-carboxylatomethylenebut-2-en-4-olide <-> H(+) + maleylacetate | intracellular | 3.1.1.45 | MLP_16400 or MLP_16780 or MLP_28210 or MetaCyc_GHBY_1690_MONOMER | -
MNXR60296_i: 4-carboxymethylenebut-2-en-4-olide lactonohydrolase | H2O + 2,5-dichloro-trans-dienelactone <-> H(+) + 2,5-dichloro-4-oxohex-2-enedioate(2-) | intracellular | 3.1.1.45 | MLP_16400 or MLP_16780 or MLP_28210 | -
MNXR7517_i: benzene,NADH:oxygene 1,2-oxidoreductase | H(+) + NADH(2-) + benzene + dioxygen <-> cis-1,2-dihydrobenzene-1,2-diol + NAD(+) | intracellular | 1.14.12.3 | MLP_14510 | -
MNXR16163_i: R05511 | H2O + cis-2-chloro-4-carboxylatomethylenebut-2-en-1,4-olide <-> H(+) + 2-chloromaleylacetate | intracellular | 3.1.1.45 | MLP_16400 or MLP_16780 or MLP_28210 | -
MNXR16060_i: R05390 | H(+) + 3-chloro-cis,cis-muconate(2-) <-> CO(2) + Cl(-) + protoanemonin | intracellular | 5.5.1.1 | MLP_40790 | -
MNXR41907_i: Protoanemonin lactonohydrolase | H2O + protoanemonin <-> H(+) + cis-Acetylacrylate | intracellular | 3.1.1.45 | MLP_16400 or MLP_16780 or MLP_28210 | -
MNXR9912_i: Chloroacetic acid halidohydrolase | H(+) + glycolate + Cl(-) <-> chloroacetate + H2O | intracellular | 3.8.1.10, 3.8.1.2, 3.8.1.3, 3.8.1.9 | MLP_28520 | -
MNXR61046_i: 2,3,5-trichlorodienelactone lactonohydrolase | H2O + 2,3,5-Trichlorodienelactone <-> H(+) + 2,3,5-trichloromaleylacetic acid | intracellular | 3.1.1.45 | MLP_16400 or MLP_16780 or MLP_28210 | -

Genes: MLP_16400, MLP_16780, MLP_28210, MetaCyc_GHBY_1690_MONOMER, MLP_28520, MLP_14510, MLP_40790